Phenylalanine, tyrosine and tryptophan biosynthesis - Brucella abortus BER
KEGG pathway babs00400
Organism: Brucella abortus BER (Prokaryotes > Bacteria > Alphaproteobacteria > Brucella)
Derived from the reference map by orthology, which does not show that the pathway is active here.
Class: Metabolism > Amino acid metabolism

[Shikimate pathway, phosphoenolpyruvate + erythrose-4P => chorismate (module M00022, complete in this genome)]
Step 1: Phosphoenolpyruvate + D-Erythrose 4-phosphate => 2-Dehydro-3-deoxy-D-arabino-heptonate 7-phosphate. Phosphoenolpyruvate + D-Erythrose 4-phosphate + H2O <=> 2-Dehydro-3-deoxy-D-arabino-heptonate 7-phosphate + Orthophosphate (R01826, EC 2.5.1.54). Catalysed by 3-deoxy-7-phosphoheptulonate synthase: DK51_457.
Step 2: 2-Dehydro-3-deoxy-D-arabino-heptonate 7-phosphate => 3-Dehydroquinate. 2-Dehydro-3-deoxy-D-arabino-heptonate 7-phosphate <=> 3-Dehydroquinate + Orthophosphate (R03083, EC 4.2.3.4). Catalysed by 3-dehydroquinate synthase: aroB (DK51_1597).
Step 3: 3-Dehydroquinate <=> 3-Dehydroshikimate. 3-Dehydroquinate <=> 3-Dehydroshikimate + H2O (R03084, EC 4.2.1.10). Catalysed by 3-dehydroquinate dehydratase II: aroQ (DK51_556).
Step 4: 3-Dehydroshikimate <=> Shikimate. Shikimate + NADP+ <=> 3-Dehydroshikimate + NADPH + H+ (R02413, EC 1.1.1.25). Catalysed by shikimate dehydrogenase: aroE (DK51_1553).
Step 5: Shikimate => Shikimate 3-phosphate. ATP + Shikimate <=> ADP + Shikimate 3-phosphate (R02412, EC 2.7.1.71). Catalysed by shikimate kinase: DK51_1596.
Step 6: Shikimate 3-phosphate <=> 5-O-(1-Carboxyvinyl)-3-phosphoshikimate. Phosphoenolpyruvate + Shikimate 3-phosphate <=> Orthophosphate + 5-O-(1-Carboxyvinyl)-3-phosphoshikimate (R03460, EC 2.5.1.19). Catalysed by 3-phosphoshikimate 1-carboxyvinyltransferase: aroA (DK51_1420).
Step 7: 5-O-(1-Carboxyvinyl)-3-phosphoshikimate => Chorismate. 5-O-(1-Carboxyvinyl)-3-phosphoshikimate <=> Chorismate + Orthophosphate (R01714, EC 4.2.3.5). Catalysed by chorismate synthase: aroC (DK51_1009).

[Tryptophan biosynthesis, chorismate => tryptophan (module M00023, complete in this genome)]
Step 1: Chorismate => Anthranilate. Chorismate + Ammonia <=> Anthranilate + Pyruvate + H2O (R00985, EC 4.1.3.27). Catalysed by anthranilate synthase: DK51_2016. Alternatively: Chorismate + L-Glutamine <=> Anthranilate + Pyruvate + L-Glutamate (R00986, EC 4.1.3.27). Catalysed by anthranilate synthase: DK51_2016.
Step 2: Anthranilate <=> N-(5-Phospho-D-ribosyl)anthranilate. N-(5-Phospho-D-ribosyl)anthranilate + Diphosphate <=> Anthranilate + 5-Phospho-alpha-D-ribose 1-diphosphate (R01073, EC 2.4.2.18). Catalysed by anthranilate phosphoribosyltransferase: trpD (DK51_329).
Step 3: N-(5-Phospho-D-ribosyl)anthranilate <=> 1-(2-Carboxyphenylamino)-1-deoxy-D-ribulose 5-phosphate (R03509, EC 5.3.1.24). Catalysed by phosphoribosylanthranilate isomerase: DK51_1514.
Step 4: 1-(2-Carboxyphenylamino)-1-deoxy-D-ribulose 5-phosphate <=> Indoleglycerol phosphate. 1-(2-Carboxyphenylamino)-1-deoxy-D-ribulose 5-phosphate <=> Indoleglycerol phosphate + CO2 + H2O (R03508, EC 4.1.1.48). Catalysed by indole-3-glycerol phosphate synthase: DK51_328.
Step 5: Indoleglycerol phosphate <=> L-Tryptophan. L-Serine + Indoleglycerol phosphate <=> L-Tryptophan + D-Glyceraldehyde 3-phosphate + H2O (R02722, EC 4.2.1.20). Catalysed by tryptophan synthase alpha chain: trpA (DK51_1517); tryptophan synthase beta chain: trpB (DK51_1515).

[Phenylalanine biosynthesis, chorismate => phenylpyruvate => phenylalanine (module M00024, partly present)]
Step 1: Chorismate <=> Prephenate (R01715, EC 5.4.99.5). Catalysed by chorismate mutase: DK51_1786.
Step 2: Prephenate => Phenylpyruvate. Prephenate <=> Phenylpyruvate + H2O + CO2 (R01373, EC 4.2.1.51). Catalysed by prephenate dehydratase: DK51_1409.
Step 3: Phenylpyruvate <=> L-Phenylalanine. L-Phenylalanine + 2-Oxoglutarate <=> Phenylpyruvate + L-Glutamate (R00694, EC 2.6.1.1, 2.6.1.9). Catalysed by aspartate aminotransferase: DK51_2; histidinol-phosphate aminotransferase: hisC (DK51_1634), DK51_810.

[Further reactions]
* Prephenate <=> 3-(4-Hydroxyphenyl)pyruvate. Prephenate + NAD+ <=> 3-(4-Hydroxyphenyl)pyruvate + CO2 + NADH + H+ (R01728, EC 1.3.1.12). Catalysed by cyclohexadieny/prephenate dehydrogenase: DK51_1632.
* 3-(4-Hydroxyphenyl)pyruvate <=> L-Tyrosine. L-Tyrosine + 2-Oxoglutarate <=> 3-(4-Hydroxyphenyl)pyruvate + L-Glutamate (R00734, EC 2.6.1.1, 2.6.1.9). Catalysed by aspartate aminotransferase: DK51_2; histidinol-phosphate aminotransferase: hisC, DK51_810.
* L-Arogenate => L-Tyrosine. L-Arogenate + NAD+ <=> L-Tyrosine + CO2 + NADH + H+ (R00732, EC 1.3.1.43). Catalysed by cyclohexadieny/prephenate dehydrogenase: DK51_1632.
* L-Arogenate => L-Phenylalanine. L-Arogenate <=> L-Phenylalanine + H2O + CO2 (R00691, EC 4.2.1.51). Catalysed by prephenate dehydratase: DK51_1409.
* Indoleglycerol phosphate <=> Indole. Indoleglycerol phosphate <=> Indole + D-Glyceraldehyde 3-phosphate (R02340, EC 4.2.1.20). Catalysed by tryptophan synthase alpha chain: trpA; tryptophan synthase beta chain: trpB.
* Indole => L-Tryptophan. L-Serine + Indole <=> L-Tryptophan + H2O (R00674, EC 4.2.1.20). Catalysed by tryptophan synthase alpha chain: trpA; tryptophan synthase beta chain: trpB.

[Modules complete in this genome]
* Shikimate pathway, phosphoenolpyruvate + erythrose-4P => chorismate (M00022)
* Tryptophan biosynthesis, chorismate => tryptophan (M00023)
